A KEGG organism pathway
Organism: Mycoplasmopsis bovis PG45 (Prokaryotes > Bacteria > Mycoplasmatota > Mycoplasmopsis)
Projected from a reference pathway through KEGG orthologs, so not all of it need apply to this organism.

Reaction sequence 1 (genes listed for only part of it):
1. UMP <=> UDP. ATP + UMP <=> ADP + UDP (R00158, EC 2.7.4.22). Catalysed by uridylate kinase: pyrH (MBOVPG45_0050).
2. UDP <=> UTP. Reaction R00156. No gene is listed for this step.
3. UTP => CTP. ATP + UTP + Ammonia <=> ADP + Orthophosphate + CTP (R00571, EC 6.3.4.2). Catalysed by CTP synthase: pyrG (MBOVPG45_0606). Alternatively: ATP + UTP + L-Glutamine + H2O <=> ADP + Orthophosphate + CTP + L-Glutamate (R00573, EC 6.3.4.2). Catalysed by CTP synthase: pyrG.
4. CTP <=> CDP. Reaction R00570. No gene is listed for this step.

Further reactions:
  dTMP => dTDP. ATP + dTMP <=> ADP + dTDP (R02094, EC 2.7.4.9). Catalysed by dTMP kinase: tmk (MBOVPG45_0782).
  Inosine <=> Hypoxanthine. Inosine + Orthophosphate <=> Hypoxanthine + alpha-D-Ribose 1-phosphate (R01863, EC 2.4.2.1). Catalysed by purine-nucleoside phosphorylase: deoD-1 (MBOVPG45_0302), deoD-2 (MBOVPG45_0508).
  AMP <=> ADP. ATP + AMP <=> 2 ADP (R00127, EC 2.7.4.3). Catalysed by adenylate kinase: adk (MBOVPG45_0288).
  GMP <=> GDP. ATP + GMP <=> ADP + GDP (R00332, EC 2.7.4.8). Catalysed by guanylate kinase: gmk (MBOVPG45_0631).
  Guanosine <=> Guanine. Guanosine + Orthophosphate <=> Guanine + alpha-D-Ribose 1-phosphate (R02147, EC 2.4.2.1). Catalysed by purine-nucleoside phosphorylase: deoD-1, deoD-2.
  Adenine <=> AMP. AMP + Diphosphate <=> Adenine + 5-Phospho-alpha-D-ribose 1-diphosphate (R00190, EC 2.4.2.7). Catalysed by adenine phosphoribosyltransferase: apt (MBOVPG45_0796).
  Hypoxanthine => IMP. IMP + Diphosphate <=> Hypoxanthine + 5-Phospho-alpha-D-ribose 1-diphosphate (R01132, EC 2.4.2.8). Catalysed by hypoxanthine phosphoribosyltransferase: hpt (MBOVPG45_0476).
  Deoxyguanosine <=> Guanine. Deoxyguanosine + Orthophosphate <=> Guanine + 2-Deoxy-D-ribose 1-phosphate (R01969, EC 2.4.2.1). Catalysed by purine-nucleoside phosphorylase: deoD-1, deoD-2.
  Guanine => GMP. GMP + Diphosphate <=> Guanine + 5-Phospho-alpha-D-ribose 1-diphosphate (R01229, EC 2.4.2.8). Catalysed by hypoxanthine phosphoribosyltransferase: hpt.
  dGMP <=> dGDP. ATP + dGMP <=> ADP + dGDP (R02090, EC 2.7.4.8). Catalysed by guanylate kinase: gmk.
  Uracil => UMP. UMP + Diphosphate <=> Uracil + 5-Phospho-alpha-D-ribose 1-diphosphate (R00966, EC 2.4.2.9). Catalysed by uracil phosphoribosyltransferase: upp (MBOVPG45_0455).
  Uridine <=> Uracil. Uridine + Orthophosphate <=> Uracil + alpha-D-Ribose 1-phosphate (R01876, EC 2.4.2.2). Catalysed by pyrimidine-nucleoside phosphorylase: pdp (MBOVPG45_0301).
  CMP <=> CDP. ATP + CMP <=> ADP + CDP (R00512, EC 2.7.4.25). Catalysed by CMP/dCMP kinase: cmk (MBOVPG45_0837).
  Cytidine => Uridine. Cytidine + H2O <=> Uridine + Ammonia (R01878, EC 3.5.4.5). Catalysed by cytidine deaminase: cdd (MBOVPG45_0125).
  Cytidine <=> Cytosine. Cytidine + Orthophosphate <=> Cytosine + alpha-D-Ribose 1-phosphate (R02296, EC 2.4.2.2). Catalysed by pyrimidine-nucleoside phosphorylase: pdp.
  dUMP => dUDP. ATP + dUMP <=> ADP + dUDP (R02098, EC 2.7.4.9). Catalysed by dTMP kinase: tmk.
  Deoxyuridine => dUMP. ATP + Deoxyuridine <=> ADP + dUMP (R02099, EC 2.7.1.21). Catalysed by thymidine kinase: tdk (MBOVPG45_0801).
  dCMP <=> dCDP. ATP + dCMP <=> ADP + dCDP (R01665, EC 2.7.4.25). Catalysed by CMP/dCMP kinase: cmk.
  Deoxycytidine => Deoxyuridine. Deoxycytidine + H2O <=> Deoxyuridine + Ammonia (R02485, EC 3.5.4.5). Catalysed by cytidine deaminase: cdd.
  Thymidine => dTMP. ATP + Thymidine <=> ADP + dTMP (R01567, EC 2.7.1.21). Catalysed by thymidine kinase: tdk.
  Thymidine <=> Thymine. Thymidine + Orthophosphate <=> Thymine + 2-Deoxy-D-ribose 1-phosphate (R01570, EC 2.4.2.2). Catalysed by pyrimidine-nucleoside phosphorylase: pdp.
  Adenosine <=> Adenine. Adenosine + Orthophosphate <=> Adenine + alpha-D-Ribose 1-phosphate (R01561, EC 2.4.2.1). Catalysed by purine-nucleoside phosphorylase: deoD-1, deoD-2.
  Xanthine => Xanthosine 5'-phosphate. Xanthosine 5'-phosphate + Diphosphate <=> Xanthine + 5-Phospho-alpha-D-ribose 1-diphosphate (R02142, EC 2.4.2.8). Catalysed by hypoxanthine phosphoribosyltransferase: hpt.
  Xanthosine <=> Xanthine. Xanthosine + Orthophosphate <=> Xanthine + alpha-D-Ribose 1-phosphate (R02297, EC 2.4.2.1). Catalysed by purine-nucleoside phosphorylase: deoD-1, deoD-2.
  Deoxyinosine <=> Hypoxanthine. Deoxyinosine + Orthophosphate <=> Hypoxanthine + 2-Deoxy-D-ribose 1-phosphate (R02748, EC 2.4.2.1). Catalysed by purine-nucleoside phosphorylase: deoD-1, deoD-2.
  dAMP <=> dADP. ATP + dAMP <=> ADP + dADP (R01547, EC 2.7.4.3). Catalysed by adenylate kinase: adk.
  Deoxyadenosine <=> Adenine. Deoxyadenosine + Orthophosphate <=> Adenine + 2-Deoxy-D-ribose 1-phosphate (R02557, EC 2.4.2.1). Catalysed by purine-nucleoside phosphorylase: deoD-1, deoD-2.

The pathway described above: Nucleotide metabolism - Mycoplasmopsis bovis PG45
KEGG pathway mbv01232
Class: Pathway map
